irreversible_cochliobolus_maize_leaf_community (niazchebuet/mazie_CH): BLOOD GROUP SYNTHESIS
Organism: an organism or community that the file does not name
5 reactions.
The model file names no subsystems; reactions are grouped by the subsystem or pathway that their identifiers have in BiGG, VMH, KEGG or MetaCyc, so a group may be only a fragment of its pathway.

1. 1,3-alpha-Glucan (Pseudonigeran) synthase, EC 2.4.1.-
   2 UDPglucose => Pseudonigeran (1,3-alpha-glucan) + 2 UDP  (cytosol)

2. 1,3-alpha-1,4-alpha-Glucan (Nigeran) synthase, EC 2.4.1.-
   UDPglucose => Nigeran (alpha-1,3-Glucose-alpha-1,4-Glucose) + UDP  (cytosol)

3. Galactosyltransferase, EC 2.4.1.-
   Di-mannosyl-inositol-P-ceramide + UDP-galactose (pyranose) => Galactosyl-Dimannosyl-inositol-P-ceramide + UDP  (cytosol)

4. Galactosyltransferase, EC 2.4.1.-
   Galactosyl-Dimannosyl-inositol-P-ceramide + UDP-galactose (pyranose) => Digalactosyl-dimannosyl-inositol-P-ceramide + UDP  (cytosol)

5. Galactosyltransferase, EC 2.4.1.-
   Digalactosyl-dimannosyl-inositol-P-ceramide + UDP-galactose (pyranose) => Trigalactosyldimannosylinositol-P-ceramide + UDP  (cytosol)